Pseudomonas_aeruginosa_F5677_SEED_model (liaochen1988/Source_code_for_Pseudomonas_Metabolomics_Paper): Nitrogen metabolism
Organism: Pseudomonas aeruginosa
5 reactions and 5 genes.
The model file names no subsystems; reactions are grouped by the subsystem or pathway that their identifiers have in BiGG, VMH, KEGG or MetaCyc, so a group may be only a fragment of its pathway.

1. nitrous oxide NAD oxidoreductase (rxn01806_c0), EC 1.7.1.14
   NADH + H+ + 2 NO <-> H2O + NAD + Nitrous oxide  (cytosol_0)
   Genes: fig|287.6612.peg.560 or fig|287.6612.peg.561

2. ammonium-hydroxide:NADP+ oxidoreductase (rxn00568_c0), EC 1.6.6.-, 1.7.1.15, 1.7.1.4
   3 NADH + 5 H+ + Nitrite -> 2 H2O + 3 NAD + NH3  (cytosol_0)
   Genes: fig|287.6612.peg.3633 and unknown gene and fig|287.6612.peg.3634

3. Nitrite reductase NADPH (rxn00569_c0), EC 1.7.1.4
   3 NADPH + 5 H+ + Nitrite -> 2 H2O + 3 NADP + NH3  (cytosol_0)
   Genes: fig|287.6612.peg.3633 or fig|287.6612.peg.3634

4. Cyanate C-N-lyase (rxn02529_c0), EC 4.2.1.104
   H+ + H2CO3 + Cyanate <-> CO2 + Carbamate  (cytosol_0)
   Genes: fig|287.6612.peg.3280

5. carbamate hydro-lyase (rxn05064_c0), EC 3.5.1.110, 4.2.1.104
   2 H+ + Carbamate <-> CO2 + NH3  (cytosol_0)
   Genes: fig|287.6612.peg.3280